E_rectale_ATCC33656 (cumbof/muODE): photorespiration II
Organism: an organism or community that the file does not name
4 reactions and 3 genes.

1. ATP:(R)-glycerate 2-phosphotransferase (rxn08647_c0), EC 2.7.1.165
   ATP + Glycerate → H+ + ADP + 2-Phospho-D-glycerate  (cytosol)
   Genes: NC_012781_1_450
   KEGG R08572; MetaNetX MNXR100329

2. 2-Phospho-D-glycerate 2,3-phosphomutase (rxn01106_c0), EC 5.4.2.12
   2-Phospho-D-glycerate ⇌ 3-Phosphoglycerate  (cytosol)
   Genes: NC_012781_1_1333
   KEGG R01518; MetaNetX MNXR102547

3. 5,10-Methylenetetrahydrofolate:glycine hydroxymethyltransferase (rxn00692_c0), EC 2.1.2.1
   H2O + Glycine + 5-10-Methylenetetrahydrofolate ⇌ L-Serine + Tetrahydrofolate  (cytosol)
   Genes: NC_012781_1_972
   KEGG R00945; MetaNetX MNXR100142

4. 5,10-methylenetetrahydromethanopterin:glycine hydroxymethyltransferase (rxn15964_c0), EC 2.1.2.1
   L-Serine + H4MPT → H2O + Glycine + 5,10-Methylenetetrahydromethanopterin  (cytosol)
   Genes: NC_012781_1_972 Closed in the default model.